Organism: Rattus norvegicus
Category: Metabolic

## Steps
1. NADH + Dihydroxyacetone phosphate + Hydrogen Ion => NAD + Glycerol 3-phosphate; catalyst: Glycerol-3-phosphate dehydrogenase [NAD(+)], cytoplasmic (Gpd1l)
2. Tetradecanoyl-CoA + Glycerol 3-phosphate => Coenzyme A + LPA(14:0/0:0); catalyst: Glycerol-3-phosphate acyltransferase 2, mitochondrial (Gpat2)
3. Transport: LPA(14:0/0:0) [Mitochondrial Outer Membrane] => LPA(14:0/0:0) [Endoplasmic Reticulum Membrane]
4. LPA(14:0/0:0) + Eicosatetraenoyl-CoA => Coenzyme A + PA(14:0/20:4(8Z,11Z,14Z,17Z)); catalyst: 1-acylglycerol-3-phosphate O-acyltransferase 1
5. Water + PA(14:0/20:4(8Z,11Z,14Z,17Z)) => DG(14:0/20:4(8Z,11Z,14Z,17Z)/0:0) + Phosphate; catalyst: Lipin 2
6. Clupanodonoyl-CoA + DG(14:0/20:4(8Z,11Z,14Z,17Z)/0:0) => Coenzyme A + TG(14:0/20:4(8Z,11Z,14Z,17Z)/22:5(7Z,10Z,13Z,16Z,19Z)); catalyst: Diacylglycerol O-acyltransferase (Dgat1)

## Linked pathways
Glycolysis via Dihydroxyacetone phosphate

## Proteins
Glycerol-3-phosphate dehydrogenase [NAD(+)] (Gpd1l, D3ZAP9); Glycerol-3-phosphate acyltransferase 2, mitochondrial (Gpat2, D3ZI76); 1-acylglycerol-3-phosphate O-acyltransferase 1; Lipin 2; Diacylglycerol O-acyltransferase 1 (Dgat1, Q9ERM3)

## Metabolites
Clupanodonoyl-CoA; Coenzyme A; DG(14:0/20:4(8Z,11Z,14Z,17Z)/0:0); Dihydroxyacetone phosphate; Eicosatetraenoyl-CoA; Glycerol 3-phosphate; Hydrogen Ion; LPA(14:0/0:0); NAD; NADH; PA(14:0/20:4(8Z,11Z,14Z,17Z)); Phosphate; TG(14:0/20:4(8Z,11Z,14Z,17Z)/22:5(7Z,10Z,13Z,16Z,19Z)); Tetradecanoyl-CoA; Water

## Description
A triglyceride (TG, triacylglycerol, TAG, or triacylglyceride) is an ester derived from glycerol and three fatty acids. Triglycerides are the main constituents of body fat in humans and other animals, as well as vegetable fat. They are also present in the blood to enable the bidirectional transference of adipose fat and blood glucose from the liver, and are a major component of human skin oils (Wikipedia). De novo biosynthesis of triglycerides is also known as the phosphatidic acid pathway, and it is mainly associated with the liver and adipose tissue. All membrane-localized enzymes are coloured dark green in the image. First, dihydroxyacetone phosphate (or glycerone phosphate) from glycolysis is used by the cytosolic enzyme glycerol-3-phosphate dehydrogenase [NAD(+)] to synthesize sn-glycerol 3-phosphate. Second, the mitochondrial outer membrane enzyme glycerol-3-phosphate acyltransferase esterifies an acyl-group to the sn-1 position of sn-glycerol 3-phosphate to form 1-acyl-sn-glycerol 3-phosphate (lysophosphatidic acid or LPA). The next three steps are localized to the endoplasmic reticulum membrane. The enzyme 1-acyl-sn-glycerol-3-phosphate acyltransferase converts LPA into phosphatidic acid (1,2-diacyl-sn-glycerol 3-phosphate) by esterifying an acyl-group to the sn-2 position of the glycerol backbone. Next, magnesium-dependent phosphatidate phosphatase catalyzes the conversion of phosphatidic acid into diacylglycerol. Last, the enzyme diacylglycerol O-acyltransferase synthesizes triacylglycerol from diacylglycerol and a fatty acyl-CoA.

Pathway: De Novo Triacylglycerol Biosynthesis TG(14:0/20:4(8Z,11Z,14Z,17Z)/22:5(7Z,10Z,13Z,16Z,19Z)) (SMP0088291, PW089310)